Cell wall biosynthesis in Aggregatibacter aphrophilus NJ8700
Subsystem of Aggregatibacter aphrophilus NJ8700 (cgj-tang/MAMBO_MCMC_run), a genome-scale metabolic model of Aggregatibacter aphrophilus NJ8700. It holds 16 reactions and 11 genes.
The model file names no subsystems; reactions are grouped by the subsystem or pathway that their identifiers have in BiGG, VMH, KEGG or MetaCyc, so a group may be only a fragment of its pathway.

1. R07384 (CDPEAS)
   CMP + 2 proton + Plasmenylethanolamine ⇌ 1-Alkenyl-2-acylglycerol + CDP-ethanolamine(1-)  (cytosol)
   Genes: g.2675.peg.1307

2. Hexadecanoyl(palmitoyl)-glycerol-3-phosphate O-acyltransferase (HDG3PACT)
   Glycerol 3-phosphate + fa6coa,Iso-C16:0 CoA Isohexadecanoyl-CoA ⇌ 1-hexadecanoyl-sn-glycerol 3-phosphate + Coenzyme A  (cytosol)
   Genes: g.2675.peg.381 or (g.2675.peg.110 and g.2675.peg.1350)

3. Peptidoglycan subunit synthesis (PEPGLY)
   Peptidoglycan polymer (n-1 subunits) + proton + Undecaprenyl-diphospho-N-acetylmuramoyl-(N-acetylglucosamine)-L-ala-D-glu-meso-2,6-diaminopimeloyl-D-ala-D-ala → Peptidoglycan polymer (n subunits) + carbon dioxide + Undecaprenyl diphosphate  (cytosol)
   Genes: g.2675.peg.1780 or g.2675.peg.1818 or g.2675.peg.1130 or g.2675.peg.1804

4. Tetradecanoyl-CoA(myristoyl)-glycerol-3-phosphate O-acyltransferase (TDG3PACT)
   Glycerol 3-phosphate + Tetradecanoyl-CoA (n-C14:0CoA) ⇌ 1-tetradecanoyl-sn-glycerol 3-phosphate + Coenzyme A  (cytosol)
   Genes: g.2675.peg.381 or (g.2675.peg.1350 and g.2675.peg.110)

5. myristoyl-lipoteichoic acid synthesis (n=24), linked, N-acetylglucosamine substituted (TECA5S140), EC 2.7.8.-
   Myristoyllipoteichoic acid (n=24), linked, unsubstituted + 24 UDP-N-acetyl-alpha-D-glucosamine(2-) ⇌ 24 proton + Myristoyllipoteichoic acid (n=24), linked, N-acetyl-D-glucosamine + 24 UDP  (cytosol)
   Genes: g.2675.peg.1701

6. palmitoyl-lipoteichoic acid synthesis (n=24), linked, N-acetylglucosamine substituted (TECA5S160), EC 2.7.8.-
   Palmitoyllipoteichoic acid (n=24), linked, unsubstituted + 24 UDP-N-acetyl-alpha-D-glucosamine(2-) ⇌ 24 proton + Palmitoyllipoteichoic acid (n=24), linked, N-acetyl-D-glucosamine + 24 UDP  (cytosol)
   Genes: g.2675.peg.1701

7. stearoyl-lipoteichoic acid synthesis (n=24), linked, N-acetylglucosamine substituted (TECA5S180), EC 2.7.8.-
   Stearoyllipoteichoic acid (n=24), linked, unsubstituted + 24 UDP-N-acetyl-alpha-D-glucosamine(2-) ⇌ 24 proton + Stearoyllipoteichoic acid (n=24), linked, N-acetyl-D-glucosamine + 24 UDP  (cytosol)
   Genes: g.2675.peg.1701

8. anteisopentadecanoyl-lipoteichoic acid synthesis (n=24), linked, N-acetylglucosamine substituted (TECA5SAI15), EC 2.7.8.-
   Anteisopentadecanoyllipoteichoic acid (n=24), linked, unsubstituted + 24 UDP-N-acetyl-alpha-D-glucosamine(2-) ⇌ Anteisopentadecanoyllipoteichoic acid (n=24), linked, N-acetyl-D-glucosamine + 24 proton + 24 UDP  (cytosol)
   Genes: g.2675.peg.1701

9. anteisoheptadecanoyl-lipoteichoic acid synthesis (n=24), linked, N-acetylglucosamine substituted (TECA5SAI17), EC 2.7.8.-
   Anteisoheptadecanoyllipoteichoic acid (n=24), linked, unsubstituted + 24 UDP-N-acetyl-alpha-D-glucosamine(2-) ⇌ Anteisoheptadecanoyllipoteichoic acid (n=24), linked, N-acetyl-D-glucosamine + 24 proton + 24 UDP  (cytosol)
   Genes: g.2675.peg.1701

10. isotetradecanoyl-lipoteichoic acid synthesis (n=24), linked, N-acetylglucosamine substituted (TECA5SI14), EC 2.7.8.-
   Isotetradecanoyllipoteichoic acid (n=24), linked, unsubstituted + 24 UDP-N-acetyl-alpha-D-glucosamine(2-) ⇌ 24 proton + Isotetradecanoyllipoteichoic acid (n=24), linked, N-acetyl-D-glucosamine + 24 UDP  (cytosol)
   Genes: g.2675.peg.1701

11. isopentadecanoyl-lipoteichoic acid synthesis (n=24), linked, N-acetylglucosamine substituted (TECA5SI15), EC 2.7.8.-
   Isopentadecanoyllipoteichoic acid (n=24), linked, unsubstituted + 24 UDP-N-acetyl-alpha-D-glucosamine(2-) ⇌ 24 proton + Isopentadecanoyllipoteichoic acid (n=24), linked, N-acetyl-D-glucosamine + 24 UDP  (cytosol)
   Genes: g.2675.peg.1701

12. isohexadecanoyl-lipoteichoic acid synthesis (n=24), linked, N-acetylglucosamine substituted (TECA5SI16), EC 2.7.8.-
   Isohexadecanoyllipoteichoic acid (n=24), linked, unsubstituted + 24 UDP-N-acetyl-alpha-D-glucosamine(2-) ⇌ 24 proton + Isohexadecanoyllipoteichoic acid (n=24), linked, N-acetyl-D-glucosamine + 24 UDP  (cytosol)
   Genes: g.2675.peg.1701

13. isoheptadecanoyl-lipoteichoic acid synthesis (n=24), linked, N-acetylglucosamine substituted (TECA5SI17), EC 2.7.8.-
   Isoheptadecanoyllipoteichoic acid (n=24), linked, unsubstituted + 24 UDP-N-acetyl-alpha-D-glucosamine(2-) ⇌ 24 proton + Isoheptadecanoyllipoteichoic acid (n=24), linked, N-acetyl-D-glucosamine + 24 UDP  (cytosol)
   Genes: g.2675.peg.1701

14. Teichoic acid D-alanine substituted export (TECAAE)
   Peptidoglycan polymer (n-1 subunits) + Prenol-45n teichoic acid-alanine substituted ⇌ glycerol teichoic acid (n=45), linked, D-ala substituted + Undecaprenyl phosphate  (cytosol)
   Genes: Unknown and g.2675.peg.1783

15. Teichoic acid glucose substituted export (TECAGE)
   Peptidoglycan polymer (n-1 subunits) + Prenol-45n teichoic acid-glucose substituted ⇌ glycerol teichoic acid (n=45), linked, glucose substituted + Undecaprenyl phosphate  (cytosol)
   Genes: g.2675.peg.1783 and Unknown

16. Teichoic acid unsubstituted export (TECAUE)
   Peptidoglycan polymer (n-1 subunits) + Prenol-45n teichoic acid ⇌ glycerol teichoic acid (n=45), linked, unsubstituted + Undecaprenyl phosphate  (cytosol)
   Genes: g.2675.peg.1783 and Unknown